Cardiolipin Biosynthesis CL(14:0/22:6(4Z,7Z,10Z,13Z,16Z,19Z)/18:0/18:2(9Z,12Z)) (SMP0661897)

Organism: Rattus norvegicus
Category: Metabolite Pathway / Metabolic
Propagated by homology from SMP0221379

Description
Cardiolipin (CL) is an important component of the inner mitochondrial membrane where it constitutes about 20% of the total lipid composition. It is essential for the optimal function of numerous enzymes that are involved in mitochondrial energy metabolism (Wikipedia). Cardiolipin biosynthesis occurs mainly in the mitochondria, but there also exists an alternative synthesis route for CDP-diacylglycerol that takes place in the endoplasmic reticulum. This second route may supplement this pathway. All membrane-localized enzymes are coloured dark green in the image. First, dihydroxyacetone phosphate (or glycerone phosphate) from glycolysis is used by the cytosolic enzyme glycerol-3-phosphate dehydrogenase [NAD(+)] to synthesize sn-glycerol 3-phosphate. Second, the mitochondrial outer membrane enzyme glycerol-3-phosphate acyltransferase esterifies an acyl-group to the sn-1 position of sn-glycerol 3-phosphate to form 1-acyl-sn-glycerol 3-phosphate (lysophosphatidic acid or LPA). Third, the enzyme 1-acyl-sn-glycerol-3-phosphate acyltransferase converts LPA into phosphatidic acid (PA or 1,2-diacyl-sn-glycerol 3-phosphate) by esterifying an acyl-group to the sn-2 position of the glycerol backbone. PA is then transferred to the inner mitochondrial membrane to continue cardiolipin synthesis. Fourth, magnesium-dependent phosphatidate cytidylyltransferase catalyzes the conversion of PA into CDP-diacylglycerol. Fifth, CDP-diacylglycerol--glycerol-3-phosphate 3-phosphatidyltransferase synthesizes phosphatidylglycerophosphate (PGP). Sixth, phosphatidylglycerophosphatase and protein-tyrosine phosphatase dephosphorylates PGP to form phosphatidylglycerol (PG). Last, cardiolipin synthase catalyzes the synthesis of cardiolipin by transferring a phosphatidyl group from a second CDP-diacylglycerol to PG. It requires a divalent metal cation cofactor.

References
PMID 15057822, PMID 22673903, PMID 15489334, PMID 15632090